# De Novo Triacylglycerol Biosynthesis TG(i-20:0/i-20:0/15:0) (SMP0107545, PW108586)

Organism: Rattus norvegicus
Category: Metabolic

## Description
A triglyceride (TG, triacylglycerol, TAG, or triacylglyceride) is an ester derived from glycerol and three fatty acids. Triglycerides are the main constituents of body fat in humans and other animals, as well as vegetable fat. They are also present in the blood to enable the bidirectional transference of adipose fat and blood glucose from the liver, and are a major component of human skin oils (Wikipedia). De novo biosynthesis of triglycerides is also known as the phosphatidic acid pathway, and it is mainly associated with the liver and adipose tissue. All membrane-localized enzymes are coloured dark green in the image. First, dihydroxyacetone phosphate (or glycerone phosphate) from glycolysis is used by the cytosolic enzyme glycerol-3-phosphate dehydrogenase [NAD(+)] to synthesize sn-glycerol 3-phosphate. Second, the mitochondrial outer membrane enzyme glycerol-3-phosphate acyltransferase esterifies an acyl-group to the sn-1 position of sn-glycerol 3-phosphate to form 1-acyl-sn-glycerol 3-phosphate (lysophosphatidic acid or LPA). The next three steps are localized to the endoplasmic reticulum membrane. The enzyme 1-acyl-sn-glycerol-3-phosphate acyltransferase converts LPA into phosphatidic acid (1,2-diacyl-sn-glycerol 3-phosphate) by esterifying an acyl-group to the sn-2 position of the glycerol backbone. Next, magnesium-dependent phosphatidate phosphatase catalyzes the conversion of phosphatidic acid into diacylglycerol. Last, the enzyme diacylglycerol O-acyltransferase synthesizes triacylglycerol from diacylglycerol and a fatty acyl-CoA.

## Proteins
Glycerol-3-phosphate dehydrogenase [NAD(+)] (Gpd1l, D3ZAP9); Glycerol-3-phosphate acyltransferase 2, mitochondrial (Gpat2, D3ZI76); 1-acylglycerol-3-phosphate O-acyltransferase 1; Lipin 2; Diacylglycerol O-acyltransferase 1 (Dgat1, Q9ERM3)

## Metabolites
Coenzyme A; DG(i-20:0/i-20:0/0:0); Dihydroxyacetone phosphate; Glycerol 3-phosphate; Hydrogen Ion; Isoeicosanoyl-CoA; LPA(i-20:0/0:0); NAD; NADH; PA(i-20:0/i-20:0); Pentadecanoyl-CoA; Phosphate; TG(i-20:0/i-20:0/15:0); Water

## Reactions
1. NADH + Dihydroxyacetone phosphate + Hydrogen Ion => NAD + Glycerol 3-phosphate; catalysed by Glycerol-3-phosphate dehydrogenase [NAD(+)], cytoplasmic (Gpd1l)
2. Isoeicosanoyl-CoA + Glycerol 3-phosphate => Coenzyme A + LPA(i-20:0/0:0); catalysed by Glycerol-3-phosphate acyltransferase 2, mitochondrial (Gpat2)
3. Transport: LPA(i-20:0/0:0) [Mitochondrial Outer Membrane] => LPA(i-20:0/0:0) [Endoplasmic Reticulum Membrane]
4. LPA(i-20:0/0:0) + Isoeicosanoyl-CoA => Coenzyme A + PA(i-20:0/i-20:0); catalysed by 1-acylglycerol-3-phosphate O-acyltransferase 1
5. Water + PA(i-20:0/i-20:0) => DG(i-20:0/i-20:0/0:0) + Phosphate; catalysed by Lipin 2
6. DG(i-20:0/i-20:0/0:0) + Pentadecanoyl-CoA => Coenzyme A + TG(i-20:0/i-20:0/15:0); catalysed by Diacylglycerol O-acyltransferase (Dgat1)

## Linked pathways
Glycolysis via Dihydroxyacetone phosphate